ModelinRefCondition_2mecdp (SystemsBioinformatics/cbmpy): Glutamate metabolism
Organism: an organism or community that the file does not name
6 reactions.
The model file names no subsystems; reactions are grouped by the subsystem or pathway that their identifiers have in BiGG, VMH, KEGG or MetaCyc, so a group may be only a fragment of its pathway.

reaction | equation | compartment | EC | gene rule | PMID
GLUDC: Glutamate Decarboxylase | H+ + L-Glutamate → CO2 + 4-Aminobutanoate | cytosol | 4.1.1.15 | - | -
GLUDy: glutamate dehydrogenase (NADP) | H2O + NADP+ + L-Glutamate ⇌ H+ + NADPH + 2-Oxoglutarate + Ammonium | cytosol | 1.4.1.13, 1.4.1.3, 1.4.1.4 | - | -
GLUSx: glutamate synthase (NADH2) | H+ + NADH + 2-Oxoglutarate + L-Glutamine → NAD+ + 2 L-Glutamate | cytosol | 1.4.1.14 | - | -
GLNS: glutamine synthetase | ATP + L-Glutamate + Ammonium → ADP + H+ + Phosphate + L-Glutamine | cytosol | 6.3.1.2 | - | -
GLUN: glutaminase | H2O + L-Glutamine → L-Glutamate + Ammonium | cytosol | 1.4.1.13, 1.4.7.1, 3.5.1.2 | - | -
GLNTRAT: glutamyl-tRNA(Gln) amidotransferase | ATP + H2O + L-Glutamine + L-Glutamyl-tRNA(Gln) → ADP + H+ + Phosphate + L-Glutamate + L-Glutaminyl-tRNA(Gln) | cytosol | 6.3.5.7 | - | -